P3_B4 (Mvgnu/glyclact): Phenylalanine, tyrosine and tryptophan biosynthesis
Organism: an organism or community that the file does not name
4 reactions and 3 genes.
The model file names no subsystems; reactions are grouped by the subsystem or pathway that their identifiers have in BiGG, VMH, KEGG or MetaCyc, so a group may be only a fragment of its pathway.

1. Anthranilate synthase 2, EC 4.1.3.27
   Chorismate + Ammonium -> Anthranilate + H2O + H+ + Pyruvate  (cytosol)
   Genes: IMMFLOJA_00026 and IMMFLOJA_00027

2. L-Arogenate hydro-lyase, EC 4.2.1.51, 4.2.1.91
   L-Arogenate -> CO2 + H2O + L-Phenylalanine  (cytosol)

3. C4HP
   3-(4-Hydroxyphenyl)pyruvate + H+ <-> 4-Hydroxyphenylacetaldehyde + CO2  (cytosol)
   Genes: IMMFLOJA_06041

4. SKDH_1
   3-Dehydroshikimate + H+ + Nicotinamide adenine dinucleotide - reduced -> Nicotinamide adenine dinucleotide + Shikimate  (cytosol)